A KEGG organism pathway
Organism: Sphingorhabdus sp. SMR4y (Prokaryotes > Bacteria > Alphaproteobacteria > Sphingorhabdus) (part 2 of 3)
Projected from a reference pathway through KEGG orthologs, so not all of it need apply to this organism.

## Reaction sequence 15
7) 2-Methoxy-6-all-trans-polyprenyl-1,4-benzoquinol <=> 5-Methoxy-2-methyl-3-(all-trans-polyprenyl)benzene-1,4-diol. S-Adenosyl-L-methionine + 2-Methoxy-6-all-trans-polyprenyl-1,4-benzoquinol <=> S-Adenosyl-L-homocysteine + 5-Methoxy-2-methyl-3-(all-trans-polyprenyl)benzene-1,4-diol (R09737, EC 2.1.1.201). Catalysed by demethylmenaquinone methyltransferase / 2-methoxy-6-polyprenyl-1,4-benzoquinol methylase: ubiE (SPHFLASMR4Y_02753).
8) 5-Methoxy-2-methyl-3-(all-trans-polyprenyl)benzene-1,4-diol <=> 3-Demethylubiquinol. 5-Methoxy-2-methyl-3-(all-trans-polyprenyl)benzene-1,4-diol + Reduced acceptor + Oxygen <=> 3-Demethylubiquinol + Acceptor + H2O (R12067, EC 1.14.99.60). Catalysed by 3-demethoxyubiquinol 3-hydroxylase: coq7 (SPHFLASMR4Y_02518).
9) 3-Demethylubiquinol <=> Ubiquinol. S-Adenosyl-L-methionine + 3-Demethylubiquinol <=> S-Adenosyl-L-homocysteine + Ubiquinol (R12657, EC 2.1.1.64). Catalysed by 2-polyprenyl-6-hydroxyphenyl methylase / 3-demethylubiquinone-9 3-methyltransferase: ubiG.

## Reaction sequence 16 (genes listed for only part of it)
1) L-Glutamyl-tRNA(Glu) <=> (S)-4-Amino-5-oxopentanoate. Reaction R04109. No gene is listed for this step.
2) (S)-4-Amino-5-oxopentanoate <=> 5-Aminolevulinate. Reaction R02272. No gene is listed for this step.
3) 5-Aminolevulinate <=> Porphobilinogen. Reaction R00036 (hemB), as in step 4 of reaction sequence 14.
4) Porphobilinogen <=> Hydroxymethylbilane. Reaction R00084 (hemC), as in step 5 of reaction sequence 14.
5) Hydroxymethylbilane <=> Uroporphyrinogen III. Reaction R03165 (SPHFLASMR4Y_01769), as in step 6 of reaction sequence 14.
6) Uroporphyrinogen III <=> Precorrin 2. 2 S-Adenosyl-L-methionine + Uroporphyrinogen III <=> 2 S-Adenosyl-L-homocysteine + Precorrin 2 (R03194, EC 2.1.1.107). Catalysed by uroporphyrin-III C-methyltransferase / precorrin-2 dehydrogenase / sirohydrochlorin ferrochelatase: cysG (SPHFLASMR4Y_02765); uroporphyrin-III C-methyltransferase: cysG (SPHFLASMR4Y_00663), cysG (SPHFLASMR4Y_02547).
7) Precorrin 2 <=> Sirohydrochlorin. Precorrin 2 + NAD+ <=> Sirohydrochlorin + NADH + H+ (R03947, EC 1.3.1.76). Catalysed by uroporphyrin-III C-methyltransferase / precorrin-2 dehydrogenase / sirohydrochlorin ferrochelatase: cysG.
8) Sirohydrochlorin <=> Siroheme. Siroheme + 2 H+ <=> Fe2+ + Sirohydrochlorin (R02864, EC 4.99.1.4). Catalysed by uroporphyrin-III C-methyltransferase / precorrin-2 dehydrogenase / sirohydrochlorin ferrochelatase: cysG.

## Reaction sequence 17 (genes listed for only part of it)
1) Ammonia <=> L-Glutamine. ATP + L-Glutamate + Ammonia <=> ADP + Orthophosphate + L-Glutamine (R00253, EC 6.3.1.2). Catalysed by glutamine synthetase: glnA (SPHFLASMR4Y_01516).
2) L-Glutamine <=> Carbamoyl phosphate. 2 ATP + L-Glutamine + HCO3- + H2O <=> 2 ADP + Orthophosphate + L-Glutamate + Carbamoyl phosphate (R00575, EC 6.3.5.5). Catalysed by carbamoyl-phosphate synthase large subunit: purT (SPHFLASMR4Y_01033); carbamoyl-phosphate synthase small subunit: guaA (SPHFLASMR4Y_01035).
3) Carbamoyl phosphate <=> L-Citrulline. Carbamoyl phosphate + L-Ornithine <=> Orthophosphate + L-Citrulline (R01398, EC 2.1.3.3). Catalysed by ornithine carbamoyltransferase: pyrB (SPHFLASMR4Y_00731).
4) L-Citrulline <=> N-(L-Arginino)succinate. ATP + L-Citrulline + L-Aspartate <=> AMP + Diphosphate + N-(L-Arginino)succinate (R01954, EC 6.3.4.5). Catalysed by argininosuccinate synthase: argG (SPHFLASMR4Y_00583).
5) N-(L-Arginino)succinate <=> L-Arginine. N-(L-Arginino)succinate <=> Fumarate + L-Arginine (R01086, EC 4.3.2.1). Catalysed by argininosuccinate lyase: fumC (SPHFLASMR4Y_02762).
6) L-Arginine <=> CO2 + Ammonia. Reaction R13308. No gene is listed for this step.

## Reaction sequence 18
1) Chorismate <=> Prephenate (R01715, EC 5.4.99.5). Catalysed by chorismate mutase: SPHFLASMR4Y_01359.
2) Prephenate <=> Phenylpyruvate. Prephenate <=> Phenylpyruvate + H2O + CO2 (R01373, EC 4.2.1.51). Catalysed by prephenate dehydratase: pheA (SPHFLASMR4Y_02056).
3) Phenylpyruvate <=> L-Phenylalanine. L-Phenylalanine + 2-Oxoglutarate <=> Phenylpyruvate + L-Glutamate (R00694, EC 2.6.1.1, 2.6.1.9). Catalysed by aspartate aminotransferase: SPHFLASMR4Y_03190; histidinol-phosphate aminotransferase: pat.

## Reaction sequence 19 (genes listed for only part of it)
1) L-Valine <=> 3-Methyl-2-oxobutanoic acid. Reaction R01214 (ilvE), as in step 5 of reaction sequence 1.
2) 3-Methyl-2-oxobutanoic acid <=> 2-Dehydropantoate. 5,10-Methylenetetrahydrofolate + 3-Methyl-2-oxobutanoic acid + H2O <=> Tetrahydrofolate + 2-Dehydropantoate (R01226, EC 2.1.2.11). Catalysed by 3-methyl-2-oxobutanoate hydroxymethyltransferase: panB (SPHFLASMR4Y_01911).
3) 2-Dehydropantoate <=> (R)-Pantoate. Reaction R02472. No gene is listed for this step.
4) New starting compound: L-Aspartate <=> beta-Alanine. Reaction R00489. No gene is listed for this step.
5) (R)-Pantoate + beta-Alanine <=> Pantothenate. ATP + (R)-Pantoate + beta-Alanine <=> AMP + Diphosphate + Pantothenate (R02473, EC 6.3.2.1). Catalysed by pantoate--beta-alanine ligase: panC (SPHFLASMR4Y_02250).

## Reaction sequence 20 (genes listed for only part of it)
1) Dimethylallyl diphosphate + Isopentenyl diphosphate <=> Geranyl diphosphate. Dimethylallyl diphosphate + Isopentenyl diphosphate <=> Diphosphate + Geranyl diphosphate (R01658, EC 2.5.1.1). Catalysed by farnesyl diphosphate synthase: SPHFLASMR4Y_01893.
2) Geranyl diphosphate + Isopentenyl diphosphate <=> trans,trans-Farnesyl diphosphate. Geranyl diphosphate + Isopentenyl diphosphate <=> Diphosphate + trans,trans-Farnesyl diphosphate (R02003, EC 2.5.1.10). Catalysed by farnesyl diphosphate synthase: SPHFLASMR4Y_01893.
3) trans,trans-Farnesyl diphosphate + Isopentenyl diphosphate <=> Geranylgeranyl diphosphate. Reaction R02061. No gene is listed for this step.

## Reaction sequence 21 (genes listed for only part of it)
1) Lycopene <=> delta-Carotene. Reaction R06963. No gene is listed for this step.
2) delta-Carotene <=> alpha-Carotene (R06962, EC 5.5.1.19). Catalysed by lycopene beta-cyclase: SPHFLASMR4Y_00465.
3) alpha-Carotene <=> Zeinoxanthin. alpha-Carotene + 2 Reduced ferredoxin + H+ + Oxygen <=> Zeinoxanthin + 2 Oxidized ferredoxin + H2O (R07530, EC 1.14.15.24). Catalysed by beta-carotene 3-hydroxylase: SPHFLASMR4Y_03225.
4) Zeinoxanthin <=> Lutein. Reaction R07531. No gene is listed for this step.

## Further reactions
- 7,9,12-Octaketide intermediate 3 <=> Octaketide bicyclic intermediate. 7,9,12-Octaketide intermediate 3 <=> Octaketide bicyclic intermediate + H2O (R09305, EC 4.-.-.-). Catalysed by cyclase: SPHFLASMR4Y_02679.
- 3-Oxo-OPC8-CoA <=> OPC6-CoA. OPC6-CoA + Acetyl-CoA <=> CoA + 3-Oxo-OPC8-CoA (R07891, EC 2.3.1.16). Catalysed by acetyl-CoA acyltransferase: fadA (SPHFLASMR4Y_00791), fadA (SPHFLASMR4Y_02675), fadA (SPHFLASMR4Y_02770).
- 3-Oxo-OPC6-CoA <=> OPC4-CoA. OPC4-CoA + Acetyl-CoA <=> CoA + 3-Oxo-OPC6-CoA (R07895, EC 2.3.1.16). Catalysed by acetyl-CoA acyltransferase: fadA.
- 3-Oxo-OPC4-CoA <=> (+)-7-Isojasmonic acid CoA. (+)-7-Isojasmonic acid CoA + Acetyl-CoA <=> CoA + 3-Oxo-OPC4-CoA (R07899, EC 2.3.1.16). Catalysed by acetyl-CoA acyltransferase: fadA.
- Acetyl-CoA <=> Acetoacetyl-CoA. 2 Acetyl-CoA <=> CoA + Acetoacetyl-CoA (R00238, EC 2.3.1.16, 2.3.1.9). Catalysed by acetyl-CoA C-acetyltransferase: thlA (SPHFLASMR4Y_00673), fadA, fadA (SPHFLASMR4Y_02322), SPHFLASMR4Y_02685.
- 2-Phosphoglycolate <=> Glycolate. 2-Phosphoglycolate + H2O <=> Glycolate + Orthophosphate (R01334, EC 3.1.3.18). Catalysed by phosphoglycolate phosphatase: ppaX (SPHFLASMR4Y_01821).
- Hydrogen peroxide <=> Oxygen. 2 Hydrogen peroxide <=> Oxygen + 2 H2O (R00009, EC 1.11.1.6). Catalysed by catalase: katE (SPHFLASMR4Y_00534).
- Glycine <=> L-Serine. 5,10-Methylenetetrahydrofolate + Glycine + H2O <=> Tetrahydrofolate + L-Serine (R00945, EC 2.1.2.1). Catalysed by glycine hydroxymethyltransferase: glyA (SPHFLASMR4Y_01264).
- Hydroxypyruvate <=> D-Glycerate. D-Glycerate + NAD+ <=> Hydroxypyruvate + NADH + H+ (R01388, EC 1.1.1.26). Catalysed by glyoxylate reductase: SPHFLASMR4Y_00671.
- Glycine <=> Ammonia. Glycine + Tetrahydrofolate + NAD+ <=> 5,10-Methylenetetrahydrofolate + Ammonia + CO2 + NADH + H+ (R01221, EC 1.4.1.27). Catalysed by glycine cleavage system P protein (glycine dehydrogenase) subunit 1: gcvPA (SPHFLASMR4Y_00103); glycine cleavage system P protein (glycine dehydrogenase) subunit 2: gcvPB (SPHFLASMR4Y_00104); dihydrolipoyl dehydrogenase: lpd (SPHFLASMR4Y_00804), gltD (SPHFLASMR4Y_00949), pdhD (SPHFLASMR4Y_02101), gltD (SPHFLASMR4Y_02189); glycine cleavage system T protein (aminomethyltransferase): gcvT (SPHFLASMR4Y_00101); glycine cleavage system H protein: gcvH (SPHFLASMR4Y_00102).
- Demethylmenaquinol <=> Menaquinol. Demethylmenaquinol + S-Adenosyl-L-methionine <=> Menaquinol + S-Adenosyl-L-homocysteine (R09736, EC 2.1.1.163). Catalysed by demethylmenaquinone methyltransferase / 2-methoxy-6-polyprenyl-1,4-benzoquinol methylase: ubiE.
- D-Fructose 6-phosphate <=> D-Mannose 6-phosphate. D-Mannose 6-phosphate <=> D-Fructose 6-phosphate (R00772, EC 5.3.1.8). Catalysed by mannose-6-phosphate isomerase: manA (SPHFLASMR4Y_00283).
- D-Mannose 6-phosphate <=> D-Mannose 1-phosphate (R01818, EC 5.4.2.8). Catalysed by phosphomannomutase: algC (SPHFLASMR4Y_02253).
- D-Mannose 1-phosphate <=> GDP-mannose. GTP + D-Mannose 1-phosphate <=> Diphosphate + GDP-mannose (R00885, EC 2.7.7.13). Catalysed by mannose-1-phosphate guanylyltransferase: cpsB (SPHFLASMR4Y_00282).
- Glycine <=> 5-Aminolevulinate. Succinyl-CoA + Glycine <=> 5-Aminolevulinate + CoA + CO2 (R00830, EC 2.3.1.37). Catalysed by 5-aminolevulinate synthase: hemA (SPHFLASMR4Y_00830).
- Anthraniloyl-CoA <=> 2-Methylquinolin-4-ol. Anthraniloyl-CoA + 2 Malonyl-CoA <=> 2-Methylquinolin-4-ol + 3 CO2 + 3 CoA (R12049, EC 2.3.1.-). Catalysed by acyl carrier protein: acpP (SPHFLASMR4Y_00919), SPHFLASMR4Y_00991, SPHFLASMR4Y_01865.
- Indoleglycerol phosphate <=> Indole. Indoleglycerol phosphate <=> Indole + D-Glyceraldehyde 3-phosphate (R02340, EC 4.2.1.20). Catalysed by tryptophan synthase alpha chain: trpA; tryptophan synthase beta chain: trpB.
- L-Methionine <=> S-Adenosyl-L-methionine. Orthophosphate + Diphosphate + S-Adenosyl-L-methionine <=> ATP + L-Methionine + H2O (R00177, EC 2.5.1.6). Catalysed by S-adenosylmethionine synthetase: metK (SPHFLASMR4Y_02046).
- L-Tryptophan <=> 7-Chloro-L-tryptophan. L-Tryptophan + FADH2 + Cl- + Oxygen + H+ <=> 7-Chloro-L-tryptophan + FAD + 2 H2O (R09570, EC 1.14.19.9). Catalysed by tryptophan 7-halogenase: rebH (SPHFLASMR4Y_00642), rebH (SPHFLASMR4Y_00643).
- Canthaxanthin <=> Phoenicoxanthin. Canthaxanthin + 2 Reduced ferredoxin + H+ + Oxygen <=> Phoenicoxanthin + 2 Oxidized ferredoxin + H2O (R07568, EC 1.14.15.24). Catalysed by beta-carotene 3-hydroxylase: SPHFLASMR4Y_03225.
- Phoenicoxanthin <=> Astaxanthin. Phoenicoxanthin + 2 Reduced ferredoxin + H+ + Oxygen <=> Astaxanthin + 2 Oxidized ferredoxin + H2O (R07572, EC 1.14.15.24). Catalysed by beta-carotene 3-hydroxylase: SPHFLASMR4Y_03225.
- L-Arogenate <=> L-Tyrosine. L-Arogenate + NAD+ <=> L-Tyrosine + CO2 + NADH + H+ (R00732, EC 1.3.1.43). Catalysed by cyclohexadieny/prephenate dehydrogenase: tyrA (SPHFLASMR4Y_02396).
- L-Arogenate <=> L-Phenylalanine. L-Arogenate <=> L-Phenylalanine + H2O + CO2 (R00691, EC 4.2.1.51). Catalysed by prephenate dehydratase: pheA.
- L-Glutamate + L-Cysteine => gamma-L-Glutamyl-L-cysteine. ATP + L-Glutamate + L-Cysteine <=> ADP + Orthophosphate + gamma-L-Glutamyl-L-cysteine (R00894, EC 6.3.2.2). Catalysed by glutamate---cysteine ligase: egtA (SPHFLASMR4Y_02806).
- L-Histidine => Hercynine. L-Histidine + 3 S-Adenosyl-L-methionine + H+ <=> Hercynine + 3 S-Adenosyl-L-homocysteine (R01169, EC 2.1.1.44). Catalysed by L-histidine Nalpha-methyltransferase: egtD (SPHFLASMR4Y_01850).
- trans,trans-Farnesyl diphosphate <=> di-trans,poly-cis-Undecaprenyl diphosphate. trans,trans-Farnesyl diphosphate + 8 Isopentenyl diphosphate <=> di-trans,poly-cis-Undecaprenyl diphosphate + 8 Diphosphate (R06447, EC 2.5.1.31). Catalysed by undecaprenyl diphosphate synthase: ispU (SPHFLASMR4Y_01295).
- trans,trans-Farnesyl diphosphate <=> all-trans-Octaprenyl diphosphate. trans,trans-Farnesyl diphosphate + 5 Isopentenyl diphosphate <=> all-trans-Octaprenyl diphosphate + 5 Diphosphate (R09248, EC 2.5.1.90). Catalysed by octaprenyl-diphosphate synthase: ispB (SPHFLASMR4Y_01358).
- Acyl-carrier protein + Malonyl-CoA <=> Malonyl-[acyl-carrier protein]. Malonyl-CoA + Acyl-carrier protein <=> CoA + Malonyl-[acyl-carrier protein] (R01626, EC 2.3.1.39). Catalysed by [acyl-carrier-protein] S-malonyltransferase: fabD (SPHFLASMR4Y_00921).
- Acetyl-CoA <=> Malonyl-CoA. ATP + Acetyl-CoA + HCO3- <=> ADP + Orthophosphate + Malonyl-CoA (R00742, EC 6.4.1.2). Catalysed by acetyl-CoA carboxylase, biotin carboxylase subunit: purT (SPHFLASMR4Y_02641); acetyl-CoA carboxylase carboxyl transferase subunit alpha: accA (SPHFLASMR4Y_00197); acetyl-CoA carboxylase carboxyl transferase subunit beta: accD (SPHFLASMR4Y_01206); acetyl-CoA carboxylase biotin carboxyl carrier protein: accB (SPHFLASMR4Y_02642).
- Acetaldehyde <=> Acetate. Acetaldehyde + NAD+ + H2O <=> Acetate + NADH + H+ (R00710, EC 1.2.1.3). Catalysed by aldehyde dehydrogenase (NAD+): gabD (SPHFLASMR4Y_01889).
- Acetate <=> Acetyl-CoA. ATP + Acetate + CoA <=> AMP + Diphosphate + Acetyl-CoA (R00235, EC 6.2.1.1). Catalysed by acetyl-CoA synthetase: prpE (SPHFLASMR4Y_02846).
- Propanoyl-CoA + Acetyl-CoA <=> 2-Methylacetoacetyl-CoA. Propanoyl-CoA + Acetyl-CoA <=> CoA + 2-Methylacetoacetyl-CoA (R00927, EC 2.3.1.16). Catalysed by acetyl-CoA acyltransferase: fadA.
- Malonyl-CoA <=> Dodecanoyl-[acyl-carrier protein]. Malonyl-CoA + Acetyl-CoA <=> Dodecanoyl-[acyl-carrier protein] (R11671). Catalysed by 3-oxoacyl-[acyl-carrier protein] reductase: benD (SPHFLASMR4Y_00162), benD (SPHFLASMR4Y_00609), benD (SPHFLASMR4Y_00920), benD (SPHFLASMR4Y_02338), benD (SPHFLASMR4Y_02352), benD (SPHFLASMR4Y_02353), benD (SPHFLASMR4Y_02590), benD (SPHFLASMR4Y_02655), benD (SPHFLASMR4Y_02662), benD (SPHFLASMR4Y_03135); enoyl-[acyl-carrier protein] reductase I: fabI (SPHFLASMR4Y_02070); [acyl-carrier-protein] S-malonyltransferase: fabD.
- L-Aspartate <=> Oxaloacetate. L-Aspartate + 2-Oxoglutarate <=> Oxaloacetate + L-Glutamate (R00355, EC 2.6.1.1). Catalysed by aspartate aminotransferase: SPHFLASMR4Y_03190.
- Oxaloacetate <=> Phosphoenolpyruvate. ATP + Oxaloacetate <=> ADP + Phosphoenolpyruvate + CO2 (R00341, EC 4.1.1.49). Catalysed by phosphoenolpyruvate carboxykinase (ATP): pckA (SPHFLASMR4Y_00964).
- Pyruvate <=> Phosphoenolpyruvate. ATP + Pyruvate <=> ADP + Phosphoenolpyruvate (R00200, EC 2.7.1.40). Catalysed by pyruvate kinase: ttuE (SPHFLASMR4Y_02219).
- Pyruvate <=> Acetyl-CoA. Pyruvate + CoA + NAD+ <=> Acetyl-CoA + CO2 + NADH + H+ (R00209, EC 1.2.1.104). Catalysed by pyruvate dehydrogenase E1 component subunit alpha: acoA (SPHFLASMR4Y_01023); pyruvate dehydrogenase E1 component subunit beta: bfmBAB (SPHFLASMR4Y_01022); dihydrolipoyl dehydrogenase: lpd, gltD, pdhD; pyruvate dehydrogenase E2 component (dihydrolipoyllysine-residue acetyltransferase): pdhC (SPHFLASMR4Y_00806).
- Pyruvate <=> Acetyl-CoA. 2 Reduced ferredoxin + Acetyl-CoA + CO2 + 2 H+ <=> 2 Oxidized ferredoxin + Pyruvate + CoA (R01196, EC 1.2.7.11). Catalysed by 2-oxoglutarate/2-oxoacid ferredoxin oxidoreductase subunit alpha: korA (SPHFLASMR4Y_01238); 2-oxoglutarate/2-oxoacid ferredoxin oxidoreductase subunit beta: korB (SPHFLASMR4Y_01237).
- Feruloyl-CoA <=> 4-Hydroxy-3-methoxyphenyl-beta-hydroxypropanoyl-CoA. Feruloyl-CoA + H2O <=> 4-Hydroxy-3-methoxyphenyl-beta-hydroxypropanoyl-CoA (R05772, EC 4.1.2.61). Catalysed by feruloyl-CoA hydratase/lyase: SPHFLASMR4Y_00329.
- 4-Hydroxy-3-methoxyphenyl-beta-hydroxypropanoyl-CoA <=> 4-Hydroxy-3-methoxy-benzaldehyde. 4-Hydroxy-3-methoxyphenyl-beta-hydroxypropanoyl-CoA <=> 4-Hydroxy-3-methoxy-benzaldehyde + Acetyl-CoA (R05773, EC 4.1.2.61). Catalysed by feruloyl-CoA hydratase/lyase: SPHFLASMR4Y_00329.
- Sinapyl alcohol <=> Syringyl lignin (R03919, EC 1.11.1.21). Catalysed by catalase-peroxidase: katG (SPHFLASMR4Y_00729), katG (SPHFLASMR4Y_01389).
- Dopamine <=> 3,4-Dihydroxyphenylacetaldehyde. Dopamine + H2O + Oxygen <=> 3,4-Dihydroxyphenylacetaldehyde + Ammonia + Hydrogen peroxide (R04300, EC 1.4.3.4). Catalysed by monoamine oxidase: puo (SPHFLASMR4Y_02624).
- L-Tyrosine <=> 3-(4-Hydroxyphenyl)pyruvate. L-Tyrosine + 2-Oxoglutarate <=> 3-(4-Hydroxyphenyl)pyruvate + L-Glutamate (R00734, EC 2.6.1.1, 2.6.1.9). Catalysed by aspartate aminotransferase: SPHFLASMR4Y_03190; histidinol-phosphate aminotransferase: pat.
- Coniferyl alcohol <=> Guaiacyl lignin (R02596, EC 1.11.1.21). Catalysed by catalase-peroxidase: katG.
- 4-Coumaryl alcohol <=> p-Hydroxyphenyl lignin (R04007, EC 1.11.1.21). Catalysed by catalase-peroxidase: katG.
- all-trans-Neurosporene <=> beta-Zeacarotene (R04801, EC 5.5.1.19). Catalysed by lycopene beta-cyclase: SPHFLASMR4Y_00465.
- Dimethylallyl diphosphate <=> tRNA containing 6-isopentenyladenosine. Dimethylallyl diphosphate + tRNA adenine <=> Diphosphate + tRNA containing 6-isopentenyladenosine (R01122, EC 2.5.1.75). Catalysed by tRNA dimethylallyltransferase: miaA (SPHFLASMR4Y_00910).
- Dimethylallyl diphosphate <=> 1-Hydroxy-2-methyl-2-butenyl 4-diphosphate. Dimethylallyl diphosphate + 2 Oxidized ferredoxin + H2O <=> 1-Hydroxy-2-methyl-2-butenyl 4-diphosphate + 2 Reduced ferredoxin + 2 H+ (R08210, EC 1.17.7.4). Catalysed by 4-hydroxy-3-methylbut-2-en-1-yl diphosphate reductase: ispH.
- Isochorismate <=> Salicylate. Isochorismate <=> Salicylate + Pyruvate (R06602, EC 4.2.99.21). Catalysed by isochorismate pyruvate lyase: SPHFLASMR4Y_01261.
- Diacetyl <=> (S)-Acetoin. Diacetyl + NADH + H+ <=> (S)-Acetoin + NAD+ (R09078, EC 1.1.1.304). Catalysed by meso-butanediol dehydrogenase / (S,S)-butanediol dehydrogenase / diacetyl reductase: benD (SPHFLASMR4Y_02140).
- L-Valine <=> 3-Methyl-2-oxobutanoic acid. L-Valine + H2O + NAD+ <=> 3-Methyl-2-oxobutanoic acid + Ammonia + NADH + H+ (R01434, EC 1.4.1.9). Catalysed by leucine dehydrogenase: ldh (SPHFLASMR4Y_01279).
- L-Isoleucine <=> (S)-3-Methyl-2-oxopentanoic acid. L-Isoleucine + NAD+ + H2O <=> (S)-3-Methyl-2-oxopentanoic acid + Ammonia + NADH + H+ (R02196, EC 1.4.1.9). Catalysed by leucine dehydrogenase: ldh.
- 2-Oxoglutarate <=> Succinyl-CoA. 2 Reduced ferredoxin + Succinyl-CoA + CO2 + 2 H+ <=> 2 Oxidized ferredoxin + 2-Oxoglutarate + CoA (R01197, EC 1.2.7.11, 1.2.7.3). Catalysed by 2-oxoglutarate/2-oxoacid ferredoxin oxidoreductase subunit alpha: korA; 2-oxoglutarate/2-oxoacid ferredoxin oxidoreductase subunit beta: korB.
- 2-Oxoglutarate <=> Succinyl-CoA. 2-Oxoglutarate + CoA + NAD+ <=> Succinyl-CoA + CO2 + NADH + H+ (R08549, EC 1.2.1.105). Catalysed by 2-oxoglutarate dehydrogenase E1 component: sucA (SPHFLASMR4Y_02191); dihydrolipoyl dehydrogenase: lpd, gltD, pdhD; 2-oxoglutarate dehydrogenase E2 component (dihydrolipoamide succinyltransferase): sucB (SPHFLASMR4Y_02190).
- L-Glutamate <=> 2-Oxoglutarate. 2 L-Glutamate + NADP+ <=> L-Glutamine + 2-Oxoglutarate + NADPH + H+ (R00114, EC 1.4.1.13). Catalysed by glutamate synthase (NADPH) large chain: gltB (SPHFLASMR4Y_01471), gltB (SPHFLASMR4Y_02531); glutamate synthase (NADPH) small chain: gltD (SPHFLASMR4Y_01472), gltD (SPHFLASMR4Y_02533).
- L-Glutamate <=> L-Glutamyl 5-phosphate. ATP + L-Glutamate <=> ADP + L-Glutamyl 5-phosphate (R00239, EC 2.7.2.11). Catalysed by glutamate 5-kinase: proB (SPHFLASMR4Y_01644), proB (SPHFLASMR4Y_01862).
- L-Glutamate <=> N-Acetyl-L-glutamate. Acetyl-CoA + L-Glutamate <=> CoA + N-Acetyl-L-glutamate (R00259, EC 2.3.1.1). Catalysed by glutamate N-acetyltransferase / amino-acid N-acetyltransferase: oat2 (SPHFLASMR4Y_01059).
- N-Acetyl-L-glutamate <=> N-Acetyl-L-glutamate 5-phosphate. ATP + N-Acetyl-L-glutamate <=> ADP + N-Acetyl-L-glutamate 5-phosphate (R02649, EC 2.7.2.8). Catalysed by acetylglutamate kinase: argB (SPHFLASMR4Y_01574).
- Uroporphyrinogen I <=> Coproporphyrinogen I. Uroporphyrinogen I <=> Coproporphyrinogen I + 4 CO2 (R04972, EC 4.1.1.37). Catalysed by uroporphyrinogen decarboxylase: hemE.
- Heme <=> Heme O. Heme + H2O + trans,trans-Farnesyl diphosphate <=> Heme O + Diphosphate (R07411, EC 2.5.1.141). Catalysed by heme o synthase: ctaB (SPHFLASMR4Y_03046).
- Heme O <=> Heme A. Heme O + H2O + 2 Acceptor <=> Heme A + 2 Reduced acceptor (R07412, EC 1.17.99.9). Catalysed by heme a synthase: ctaA (SPHFLASMR4Y_02203).
- 3-Phospho-D-glycerate <=> 3-Phospho-D-glyceroyl phosphate. ATP + 3-Phospho-D-glycerate <=> ADP + 3-Phospho-D-glyceroyl phosphate (R01512, EC 2.7.2.3). Catalysed by phosphoglycerate kinase: pgk (SPHFLASMR4Y_01131).
- 3-Phospho-D-glycerate <=> 3-Phosphonooxypyruvate. 3-Phospho-D-glycerate + NAD+ <=> 3-Phosphonooxypyruvate + NADH + H+ (R01513, EC 1.1.1.95). Catalysed by D-3-phosphoglycerate dehydrogenase / 2-oxoglutarate reductase: serA (SPHFLASMR4Y_02063).
- L-Serine <=> Pyruvate. L-Serine <=> Pyruvate + Ammonia (R00220, EC 4.3.1.17, 4.3.1.19). Catalysed by L-serine dehydratase: sdaB (SPHFLASMR4Y_02174); threonine dehydratase: tdcB (SPHFLASMR4Y_00644), tdcB (SPHFLASMR4Y_00831).
- L-Serine <=> O-Phospho-L-serine. O-Phospho-L-serine + H2O <=> L-Serine + Orthophosphate (R00582, EC 3.1.3.3). Catalysed by phosphoserine phosphatase: serB (SPHFLASMR4Y_00909).
- O-Phospho-L-serine <=> 3-Phosphonooxypyruvate. O-Phospho-L-serine + 2-Oxoglutarate <=> 3-Phosphonooxypyruvate + L-Glutamate (R04173, EC 2.6.1.52). Catalysed by phosphoserine aminotransferase: serC (SPHFLASMR4Y_02062).
- L-Cystathionine <=> L-Homocysteine. L-Cystathionine + H2O <=> L-Homocysteine + Ammonia + Pyruvate (R01286, EC 4.4.1.13). Catalysed by cysteine-S-conjugate beta-lyase: metC (SPHFLASMR4Y_01840).
- L-Homocysteine <=> L-Methionine. 5-Methyltetrahydrofolate + L-Homocysteine <=> Tetrahydrofolate + L-Methionine (R00946, EC 2.1.1.13). Catalysed by 5-methyltetrahydrofolate--homocysteine methyltransferase: metH (SPHFLASMR4Y_03316), metH (SPHFLASMR4Y_03317).
- 2-(2'-Methylthio)ethylmalic acid <=> 3-(2'-Methylthio)ethylmalic acid (R08620, EC 4.2.1.170). Catalysed by 3-isopropylmalate/(R)-2-methylmalate dehydratase large subunit: leuC.
- 2-Oxo-5-methylthiopentanoic acid <=> Homomethionine. 2-Oxo-5-methylthiopentanoic acid + L-Amino acid <=> Homomethionine + 2-Oxo acid (R08622, EC 2.6.1.-). Catalysed by branched-chain amino acid aminotransferase: ilvE.
- D-Glycerate <=> 2-Phospho-D-glycerate. D-Glycerate + ATP <=> 2-Phospho-D-glycerate + ADP (R08572, EC 2.7.1.165). Catalysed by glycerate 2-kinase: ttuD (SPHFLASMR4Y_01594).
- 2-Phospho-D-glycerate <=> Phosphoenolpyruvate. 2-Phospho-D-glycerate <=> Phosphoenolpyruvate + H2O (R00658, EC 4.2.1.11). Catalysed by enolase 1/2/3: eno (SPHFLASMR4Y_01025).
- 2-Phospho-D-glycerate <=> 3-Phospho-D-glycerate (R01518, EC 5.4.2.11). Catalysed by 2,3-bisphosphoglycerate-dependent phosphoglycerate mutase: gpmA (SPHFLASMR4Y_01530).
- Ammonia <=> L-Glutamine. L-Glutamine + H2O <=> L-Glutamate + Ammonia (R00256, EC 3.5.1.2, 6.3.5.5). Catalysed by glutaminase: glsA (SPHFLASMR4Y_03059); carbamoyl-phosphate synthase large subunit: purT; carbamoyl-phosphate synthase small subunit: guaA; phosphoribosylformylglycinamidine synthase subunit PurQ / glutaminase: purQ (SPHFLASMR4Y_02831).
- L-Proline <=> (S)-1-Pyrroline-5-carboxylate. L-Proline + NAD+ <=> (S)-1-Pyrroline-5-carboxylate + NADH + H+ (R01248, EC 1.5.1.2). Catalysed by pyrroline-5-carboxylate reductase: proC (SPHFLASMR4Y_01645).
- L-Proline <=> (S)-1-Pyrroline-5-carboxylate. L-Proline + NADP+ <=> (S)-1-Pyrroline-5-carboxylate + NADPH + H+ (R01251, EC 1.5.1.2). Catalysed by pyrroline-5-carboxylate reductase: proC.
- L-Proline <=> (S)-1-Pyrroline-5-carboxylate. L-Proline + Quinone <=> (S)-1-Pyrroline-5-carboxylate + Hydroquinone (R01253, EC 1.5.5.2). Catalysed by RHH-type transcriptional regulator, proline utilization regulon repressor / proline dehydrogenase / delta 1-pyrroline-5-carboxylate dehydrogenase: putA (SPHFLASMR4Y_01333).
- ATP + Glycerol <=> ADP + sn-Glycerol 3-phosphate (R00847, EC 2.7.1.30). Catalysed by glycerol kinase: glpK (SPHFLASMR4Y_00745).
- Links 1-Acylglycerol and Glycerol. 1-Acylglycerol + H2O <=> Glycerol + Fatty acid (R01351, EC 3.1.1.23). Catalysed by acylglycerol lipase: ytpA (SPHFLASMR4Y_01152).
- Links D-Glyceraldehyde and D-Glycerate. D-Glyceraldehyde + NAD+ + H2O <=> D-Glycerate + NADH + H+ (R01752, EC 1.2.1.3). Catalysed by aldehyde dehydrogenase (NAD+): gabD.
- Links Triacylglycerol and 1,2-Diacyl-sn-glycerol. Triacylglycerol + H2O <=> 1,2-Diacyl-sn-glycerol + Fatty acid (R02250, EC 3.1.1.3). Catalysed by TAG lipase / steryl ester hydrolase / phospholipase A2 / LPA acyltransferase: SPHFLASMR4Y_01153.
- CDP-diacylglycerol <=> Phosphatidylserine. CDP-diacylglycerol + L-Serine <=> CMP + Phosphatidylserine (R01800, EC 2.7.8.8). Catalysed by CDP-diacylglycerol---serine O-phosphatidyltransferase: SPHFLASMR4Y_01303.
- Phosphatidylserine <=> Phosphatidylethanolamine. Phosphatidylserine <=> Phosphatidylethanolamine + CO2 (R02055, EC 4.1.1.65). Catalysed by phosphatidylserine decarboxylase: psd (SPHFLASMR4Y_01304).
- Phosphatidate <=> CDP-diacylglycerol. CTP + Phosphatidate <=> Diphosphate + CDP-diacylglycerol (R01799, EC 2.7.7.41). Catalysed by phosphatidate cytidylyltransferase: cdsA (SPHFLASMR4Y_01294).

Name of this pathway: Biosynthesis of secondary metabolites - Sphingorhabdus sp. SMR4y
KEGG pathway sfla01110
